Shewanella_sp__S8_bc8__testmultiplegenomes_RAST_fbamodel_SEED_model (TheMEMOLab/SalmonMicrobialGenomeAtlas_SMGA): Lysine biosynthesis
Organism: Shewanella sp. S8
11 reactions and 8 genes.
The model file names no subsystems; reactions are grouped by the subsystem or pathway that their identifiers have in BiGG, VMH, KEGG or MetaCyc, so a group may be only a fragment of its pathway.

1. rxn03012 (rxn03012_c0), EC 3.5.99.-
   L-2-Amino-6-oxopimelate -> H2O + H+ + tetrahydrodipicolinate  (cytosol_0)
   Genes: unknown gene

2. Succinyl CoA 2 3 4 5 tetrahydropyridine 2 6 dicarboxylate N succinyltransferase (rxn03031_c0), EC 2.3.1.117
   H2O + Succinyl-CoA + tetrahydrodipicolinate -> CoA + N-Succinyl-L-2-amino-6-oxopimelate  (cytosol_0)
   Genes: Shewanella_sp._S8_bc8__testmultiplegenomes.RAST.CDS.3879

3. 2,3,4,5-Tetrahydrodipicolinate:NADP+ oxidoreductase (rxn02929_c0), EC 1.3.1.26
   NADP + tetrahydrodipicolinate <-> NADPH + H+ + Dihydrodipicolinate  (cytosol_0)
   Genes: Shewanella_sp._S8_bc8__testmultiplegenomes.RAST.CDS.1878

4. 2,3,4,5-tetrahydrodipicolinate:NADP+ 4-oxidoreductase (rxn39452_c0)
   H2O + NADP + tetrahydrodipicolinate <-> NADPH + H+ + (2S,4S)-4-Hydroxy-2,3,4,5-tetrahydrodipicolinate  (cytosol_0)
   Genes: Shewanella_sp._S8_bc8__testmultiplegenomes.RAST.CDS.1878

5. L-aspartate-4-semialdehyde hydro-lyase [adding pyruvate and cyclizing; (2S,4S)-4-hydroxy-2,3,4,5-tetrahydrodipicolinate-forming] (rxn40037_c0), EC 4.3.3.7
   Pyruvate + L-Aspartate4-semialdehyde <-> H2O + H+ + (2S,4S)-4-Hydroxy-2,3,4,5-tetrahydrodipicolinate  (cytosol_0)
   Genes: Shewanella_sp._S8_bc8__testmultiplegenomes.RAST.CDS.2722

6. 2,3,4,5-tetrahydrodipicolinate:NAD+ 4-oxidoreductase (rxn39451_c0), EC 1.17.1.8
   H2O + NAD + tetrahydrodipicolinate <-> NADH + H+ + (2S,4S)-4-Hydroxy-2,3,4,5-tetrahydrodipicolinate  (cytosol_0)
   Genes: Shewanella_sp._S8_bc8__testmultiplegenomes.RAST.CDS.1878

7. N-Succinyl-LL-2,6-diaminoheptanedioate amidohydrolase (rxn01973_c0), EC 3.5.1.18
   H2O + N-Succinyl-L-2,6-diaminopimelate <-> Succinate + LL-2,6-Diaminopimelate  (cytosol_0)
   Genes: Shewanella_sp._S8_bc8__testmultiplegenomes.RAST.CDS.3315

8. LL-2,6-Diaminoheptanedioate 2-epimerase (rxn01974_c0), EC 5.1.1.7
   LL-2,6-Diaminopimelate <-> meso-2,6-Diaminopimelate  (cytosol_0)
   Genes: Shewanella_sp._S8_bc8__testmultiplegenomes.RAST.CDS.1298

9. UDP N acetylmuramoyl L alanyl D glutamate L meso 2 6 diaminoheptanedioate gamma ligase ADP forming (rxn02011_c0), EC 6.3.2.13
   ATP + meso-2,6-Diaminopimelate + UDP-N-acetylmuramoyl-L-alanyl-D-glutamate -> ADP + Phosphate + H+ + UDP-N-acetylmuramoyl-L-alanyl-D-gamma-glutamyl-meso-2-6-diaminopimelate  (cytosol_0)
   Genes: Shewanella_sp._S8_bc8__testmultiplegenomes.RAST.CDS.406

10. UDP N acetylmuramoyl L alanyl D glutamyl meso 2 6 diaminoheptanedioate D alanyl D alanine ligaseADP forming (rxn03164_c0), EC 6.3.2.10, 6.3.2.15
   ATP + Ala-Ala + UDP-N-acetylmuramoyl-L-alanyl-D-gamma-glutamyl-meso-2-6-diaminopimelate -> ADP + Phosphate + H+ + UDP-N-acetylmuramoyl-L-alanyl-D-glutamyl-6-carboxy-L-lysyl-D-alanyl- D-alanine  (cytosol_0)
   Genes: Shewanella_sp._S8_bc8__testmultiplegenomes.RAST.CDS.405

11. meso 2 6 diaminoheptanedioate carboxy lyase L lysine forming (rxn00313_c0), EC 4.1.1.20
   H+ + meso-2,6-Diaminopimelate -> CO2 + L-Lysine  (cytosol_0)
   Genes: Shewanella_sp._S8_bc8__testmultiplegenomes.RAST.CDS.1297

Genes: Shewanella_sp._S8_bc8__testmultiplegenomes.RAST.CDS.1298, Shewanella_sp._S8_bc8__testmultiplegenomes.RAST.CDS.406, Shewanella_sp._S8_bc8__testmultiplegenomes.RAST.CDS.1297, Shewanella_sp._S8_bc8__testmultiplegenomes.RAST.CDS.405, Shewanella_sp._S8_bc8__testmultiplegenomes.RAST.CDS.3879, Shewanella_sp._S8_bc8__testmultiplegenomes.RAST.CDS.1878, Shewanella_sp._S8_bc8__testmultiplegenomes.RAST.CDS.3315, Shewanella_sp._S8_bc8__testmultiplegenomes.RAST.CDS.2722